One subsystem of AGORA 1.03 Alcaligenes faecalis subsp. faecalis NCIB 8687, a genome-scale metabolic model of Alcaligenes faecalis subsp. faecalis NCIB 8687: 6 reactions and 8 genes.

- 3-hydroxypropanoyl-CoA(4-) + H2O -> 3-hydroxypropionate + CoA + H+ in the cytosol. 3-Hydroxyisobutyryl-Coenzyme A Hydrolase (EC 3.1.2.4), encoded by g.24921.CDS.631.
- 4-Aminobutanal + H2O + NAD+ -> 4-Aminobutanoate + 2 H+ + NADH in the cytosol. Aminobutyraldehyde Dehydrogenase (EC 1.2.1.-, 1.2.1.19, 1.2.1.3), encoded by ((g.24921.CDS.2246 or g.24921.CDS.2540 or g.24921.CDS.990 or g.24921.CDS.2931)) or ((g.24921.CDS.532)).
- 4-Aminobutanal + H2O + NADP+ <-> 4-Aminobutanoate + 2 H+ + NADPH in the cytosol. 4-Aminobutyraldehyde:nad[c]+ oxidoreductase, encoded by g.24921.CDS.2931 or g.24921.CDS.990 or g.24921.CDS.2540 or g.24921.CDS.2246.
- L-aspartate(1-) + H+ -> beta-alanine + CO2 in the cytosol. Aspartate 1-Decarboxylase (EC 4.1.1.11, 4.1.1.15), encoded by 1156918.4.peg.801.
- beta-alanine + pyruvate <-> L-alanine + 3-oxopropanoate in the cytosol. B-alanine-pyruvate aminotransferase (EC 2.6.1.18), encoded by g.24921.CDS.2556.
- beta-Aminopropion aldehyde + H2O + NAD+ -> beta-alanine + 2 H+ + NADH in the cytosol. Beta-Aminopropion Aldehyde:NAD+ Oxidoreductase, encoded by g.24921.CDS.2931 or g.24921.CDS.990 or g.24921.CDS.2246 or g.24921.CDS.2540.

Subsystem: beta-Alanine metabolism